Cardiolipin Biosynthesis CL(18:1(9Z)/14:0/16:1(9Z)/20:3(11Z,14Z,17Z)) (SMP0213879)

Organism: Homo sapiens
Category: Metabolite Pathway / Metabolic

Description:
Cardiolipin (CL) is an important component of the inner mitochondrial membrane where it constitutes about 20% of the total lipid composition. It is essential for the optimal function of numerous enzymes that are involved in mitochondrial energy metabolism (Wikipedia). Cardiolipin biosynthesis occurs mainly in the mitochondria, but there also exists an alternative synthesis route for CDP-diacylglycerol that takes place in the endoplasmic reticulum. This second route may supplement this pathway. All membrane-localized enzymes are coloured dark green in the image. First, dihydroxyacetone phosphate (or glycerone phosphate) from glycolysis is used by the cytosolic enzyme glycerol-3-phosphate dehydrogenase [NAD(+)] to synthesize sn-glycerol 3-phosphate. Second, the mitochondrial outer membrane enzyme glycerol-3-phosphate acyltransferase esterifies an acyl-group to the sn-1 position of sn-glycerol 3-phosphate to form 1-acyl-sn-glycerol 3-phosphate (lysophosphatidic acid or LPA). Third, the enzyme 1-acyl-sn-glycerol-3-phosphate acyltransferase converts LPA into phosphatidic acid (PA or 1,2-diacyl-sn-glycerol 3-phosphate) by esterifying an acyl-group to the sn-2 position of the glycerol backbone. PA is then transferred to the inner mitochondrial membrane to continue cardiolipin synthesis. Fourth, magnesium-dependent phosphatidate cytidylyltransferase catalyzes the conversion of PA into CDP-diacylglycerol. Fifth, CDP-diacylglycerol--glycerol-3-phosphate 3-phosphatidyltransferase synthesizes phosphatidylglycerophosphate (PGP). Sixth, phosphatidylglycerophosphatase and protein-tyrosine phosphatase dephosphorylates PGP to form phosphatidylglycerol (PG). Last, cardiolipin synthase catalyzes the synthesis of cardiolipin by transferring a phosphatidyl group from a second CDP-diacylglycerol to PG. It requires a divalent metal cation cofactor.

Proteins:
Glycerol-3-phosphate dehydrogenase [NAD(+)], cytoplasmic (GPD1, P21695); 1-Acyl-sn-glycerol-3-phosphate acyltransferase epsilon (AGPAT5, Q9NUQ2); Phosphatidate cytidylyltransferase 2 (CDS2, O95674); CDP-diacylglycerol--glycerol-3-phosphate 3-phosphatidyltransferase, mitochondrial (PGS1, Q32NB8); Phosphatidylglycerophosphatase and protein-tyrosine phosphatase 1 (PTPMT1, Q8WUK0); Cardiolipin synthase (CRLS1, Q9UJA2); Glycerol-3-phosphate acyltransferase

Genes in the diagram:
GPAM

Metabolites:
CDP-DG(18:1(9Z)/14:0); Coenzyme A; Cytidine monophosphate; Cytidine triphosphate; Dihydroxyacetone phosphate; Glycerol 3-phosphate; Hydrogen Ion; LysoPA(18:1(9Z)/0:0); NAD; NADH; Oleoyl-CoA; PA(18:1(9Z)/14:0); PG(16:0/16:0); PGP(18:1(9Z)/14:0); Phosphate; Pyrophosphate; Tetradecanoyl-CoA ; Water

Reactions among these elements:
1. Dihydroxyacetone phosphate + NADH => Glycerol 3-phosphate + NAD; catalyst: Glycerol-3-phosphate dehydrogenase [NAD(+)], cytoplasmic (GPD1)
2. Oleoyl-CoA + Glycerol 3-phosphate => Coenzyme A + LysoPA(18:1(9Z)/0:0); catalyst: Glycerol-3-phosphate acyltransferase (GPAM), glycerol-3-phosphate acyltransferase

References:
PMID 16678169, PMID 21173190, PMID 22409430, PMID 16460752, PMID 24549054, PMID 7772607, PMID 14702039, PMID 17974005